Drug metabolism - cytochrome P450 in Gardnerella vaginalis
Subsystem of 2702.98 (emmamglass/bacterialvaginosis_interactions), a genome-scale metabolic model of Gardnerella vaginalis. It holds 4 reactions and 2 genes.
The model file names no subsystems; reactions are grouped by the subsystem or pathway that their identifiers have in BiGG, VMH, KEGG or MetaCyc, so a group may be only a fragment of its pathway.
Identifiers like abs:AZOBR_p1130155 are KEGG genes, often of other species, which seem to stand in for this genome's matching genes.

1. 4-Glutathionyl Cyclophosphamide Hydrolase (rxn11808_c), EC 2.5.1.18
   Aldophosphamide + GSH <-> 4-Glutathionyl cyclophosphamide + H2O  (cytosol)
   Genes: abs:AZOBR_p1130155

2. 2-phenyl-1,3-propanediol monocarbamate:NAD+ oxidoreductase (rxn11834_c), EC 1.1.1.1
   2-Phenyl-1,3-propanediol monocarbamate + NAD <-> 3-Carbamoyl-2-phenylpropionaldehyde + NADH + H+  (cytosol)
   Genes: gvg:HMPREF0421_20841

3. 4-hydroxy-5-phenyltetrahydro-1,3-oxazin-2-one:NAD+ oxidoreductase (rxn11838_c), EC 1.1.1.1
   4-Hydroxy-5-phenyltetrahydro-1,3-oxazin-2-one + NAD -> 5-Phenyl-1,3-oxazinane-2,4-dione + NADH + H+  (cytosol)
   Genes: gvg:HMPREF0421_20841

4. alcophosphamide:NAD+ oxidoreductase (rxn11809_c), EC 1.1.1.1
   NADH + H+ + Aldophosphamide <-> Alcophosphamide + NAD  (cytosol)
   Genes: gvg:HMPREF0421_20841

Genes: abs:AZOBR_p1130155, gvg:HMPREF0421_20841